Arginine and proline metabolism in Lacticaseibacillus saniviri JCM 17471 = DSM 24301
Subsystem of Lactobacillus saniviri JCM 17471 = DSM 24301 (Tjmoutinho/Lactobacillus), a genome-scale metabolic model of Lacticaseibacillus saniviri JCM 17471 = DSM 24301. It holds 9 reactions and 6 genes.
The model file names no subsystems; reactions are grouped by the subsystem or pathway that their identifiers have in BiGG, VMH, KEGG or MetaCyc, so a group may be only a fragment of its pathway.

reaction | equation | compartment | EC | gene rule | PMID
Creatinine iminohydrolase | H2O + H+ + Creatinine ⇌ NH3 + N-Methylhydantoin | cytosol | 3.5.4.1, 3.5.4.21 | 1293598_._4_._peg_._1639 | -
L-ornithine carboxy-lyase (putrescine-forming) | Ornithine + H+ → CO2 + Putrescine | cytosol | 4.1.1.17 | 1293598_._4_._peg_._883 or 1293598_._4_._peg_._1315 | -
1-Pyrroline-4-hydroxy-2-carboxylate aminohydrolase (decyclizing) | NH3 + 2,5-Dioxopentanoate → H2O + H+ + 1-Pyrroline-4-hydroxy-2-carboxylate | cytosol | 3.5.4.22 | 1293598_._4_._peg_._1641 | -
L-glutamate 5-semialdehyde dehydratase (spontaneous) | L-Glutamate5-semialdehyde → H2O + H+ + 1-Pyrroline-5-carboxylate | cytosol | - | - | -
L-Proline:NADP+ 5-oxidoreductase | NADP + L-Proline ⇌ NADPH + 2 H+ + 1-Pyrroline-5-carboxylate | cytosol | 1.5.1.2 | 1293598_._4_._peg_._2082 | -
L-Proline:NAD+ 5-oxidoreductase | NAD + L-Proline ⇌ NADH + 2 H+ + 1-Pyrroline-5-carboxylate | cytosol | 1.5.1.2 | 1293598_._4_._peg_._2082 | -
gamma-glutamyl-gamma aminobutyric acid dehydrogenase | H2O + NADP + gamma-glutamyl-gamma-butyraldehyde → NADPH + 2 H+ + gamma-Glutamyl-GABA | cytosol | 1.2.1.- | 1293598_._4_._peg_._1312 | -
4-aminobutanal:NAD+ 1-oxidoreductase | H2O + NAD + 4-Aminobutanal → NADH + 2 H+ + GABA | cytosol | 1.2.1.-, 1.2.1.19, 1.2.1.3 | 1293598_._4_._peg_._1312 | -
rxn05126 | H2O + NAD + gamma-glutamyl-gamma-butyraldehyde → NADH + 2 H+ + gamma-Glutamyl-GABA | cytosol | 1.2.1.- | 1293598_._4_._peg_._1312 | -

Genes: 1293598_._4_._peg_._1639, 1293598_._4_._peg_._883, 1293598_._4_._peg_._1315, 1293598_._4_._peg_._1641, 1293598_._4_._peg_._1312, 1293598_._4_._peg_._2082